AGORA2 Streptococcus pneumoniae EU NP04: Cell wall biosynthesis
Organism: Streptococcus pneumoniae EU NP04
52 reactions and 20 genes.

1. CDP-glycerol polyglycerophosphate glycerophosphotransferase
   N-Acetyl-beta-D-mannosaminyl-1,4-N-acetyl-D- glucosaminyldiphosphoundecaprenol + 45 CDPglycerol <=> 45 CMP + 45 H+ + Prenol-45n teichoic acid  (cytosol)
   MetaNetX MNXR28650

2. D-alanine-polyphosphoribitol ligase
   45 D-alanine + 45 ATP + Prenol-45n teichoic acid => 45 AMP + 45 H2O + 45 Diphosphate + Prenol-45n teichoic acid-alanine substituted  (cytosol)
   Genes: CN48_RS13575 and CN48_RS13585 and CN48_RS13580 and CN48_RS13590
   MetaNetX MNXR28649

3. Teichoic acid D-alanine substituted export
   Peptidoglycan polymer (n-1 subunits) + Prenol-45n teichoic acid-alanine substituted <=> glycerol teichoic acid (n=45), linked, D-ala substituted + Undecaprenyl phosphate  (cytosol)
   MetaNetX MNXR28654

4. UDP-N-acetylglucosamine:undecaprenylphosphate N-acetylglucosamine -1-phosphate transferase, EC 2.7.8.33
   UDP-N-acetyl-alpha-D-glucosamine(2-) + Undecaprenyl phosphate => UMP + Undecaprenyl diphospho N-acetyl-glucosamine  (cytosol)
   MetaNetX MNXR81467

5. Minor teichoic acid synthesis (n=30)
   H2O + 30 UDP-N-acetyl-D-galactosamine(2-) + 30 UDPglucose <=> minor teichoic acid (acetylgalactosamine glucose phosphate, n=30) + 30 UDP + 30 UMP  (cytosol)
   MetaNetX MNXR84311

6. phospho-N-acetylmuramoyl-pentapeptide-transferase (gamma-glutamate), EC 2.7.8.13
   UDP-N-acetylmuramoyl-L-alanyl-gamma-D-glutamyl-L-lysyl-D-alanyl-D-alanine + Undecaprenyl phosphate => Undecaprenyl-diphospho-N-acetylmuramoyl-L-alanyl-gamma-D-glutamyl-L-lysyl-D-alanyl-D-alanine + UMP  (cytosol)
   Genes: CN48_RS05330
   MetaNetX MNXR55822

7. UDP-N-acetylglucosamine-N-acetylmuramyl-(pentapeptide)pyrophosphoryl-undecaprenol N-acetylglucosamine transferase, EC 2.4.1.227
   Undecaprenyl-diphospho-N-acetylmuramoyl-L-alanyl-gamma-D-glutamyl-L-lysyl-D-alanyl-D-alanine + UDP-N-acetyl-alpha-D-glucosamine(2-) => H+ + Undecaprenyl-diphospho-N-acetylmuramoyl-(N-acetylglucosamine)-L-alanyl-gamma-D-glutamyl-L-lysyl-D-alanyl-D-alanine + UDP  (cytosol)
   Genes: CN48_RS07020
   MetaNetX MNXR55984

8. glutamine synthetase (uaaGgla), EC 6.3.1.2
   ATP + Ammonium + Undecaprenyl-diphospho-N-acetylmuramoyl-(N-acetylglucosamine)-L-alanyl-gamma-D-glutamyl-L-lysyl-D-alanyl-D-alanine => ADP + H+ + phosphate + Undecaprenyl-diphospho-N-acetylmuramoyl-(N-acetylglucosamine)-L-alanyl-D-isoglutaminyl-L-lysyl-D-alanyl-D-alanine  (cytosol)
   Genes: CN48_RS06015
   MetaNetX MNXR83020

9. phospho-N-acetylmuramoyl-pentapeptide-transferase (meso-2,6-diaminopimelate), EC 2.7.8.13
   Undecaprenyl phosphate + UDP-N-acetylmuramoyl-L-alanyl-D-glutamyl-meso-2,6-diaminopimeloyl-D-alanyl-D-alanine => Undecaprenyl-diphospho-N-acetylmuramoyl-L-alanyl-D-glutamyl-meso-2,6-diaminopimeloyl-D-alanyl-D-alanine + UMP  (cytosol)
   Genes: CN48_RS05330
   MetaNetX MNXR4101

10. UDP-N-acetylglucosamine-N-acetylmuramyl-(pentapeptide)pyrophosphoryl-undecaprenol N-acetylglucosamine transferase, EC 2.4.1.227
   UDP-N-acetyl-alpha-D-glucosamine(2-) + Undecaprenyl-diphospho-N-acetylmuramoyl-L-alanyl-D-glutamyl-meso-2,6-diaminopimeloyl-D-alanyl-D-alanine => H+ + Undecaprenyl-diphospho-N-acetylmuramoyl-(N-acetylglucosamine)-L-ala-D-glu-meso-2,6-diaminopimeloyl-D-ala-D-ala + UDP  (cytosol)
   Genes: CN48_RS07020
   MetaNetX MNXR55985

11. glutamine synthetase (uaagmda), EC 6.3.1.2
   ATP + Ammonium + Undecaprenyl-diphospho-N-acetylmuramoyl-(N-acetylglucosamine)-L-ala-D-glu-meso-2,6-diaminopimeloyl-D-ala-D-ala => ADP + H+ + phosphate + Undecaprenyl-diphospho-N-acetylmuramoyl-(N-acetylglucosamine)-L-alanyl-D-glutaminyl-meso-2,6-diaminopimeloyl-D-alanyl-D-alanine  (cytosol)
   Genes: CN48_RS06015
   MetaNetX MNXR83021

12. Peptidoglycan subunit synthesis
   Peptidoglycan polymer (n-1 subunits) + H+ + Undecaprenyl-diphospho-N-acetylmuramoyl-(N-acetylglucosamine)-L-ala-D-glu-meso-2,6-diaminopimeloyl-D-ala-D-ala => Peptidoglycan polymer (n subunits) + CO2 + Undecaprenyl diphosphate  (cytosol)
   Genes: CN48_RS05455 or CN48_RS13195 or CN48_RS12675
   MetaNetX MNXR67415

13. undecaprenyl-diphosphatase, EC 3.6.1.27
   H2O + Undecaprenyl diphosphate => H+ + phosphate + Undecaprenyl phosphate  (cytosol)
   MetaNetX MNXR55989

14. Teichoic acid glucose substituted export
   Peptidoglycan polymer (n-1 subunits) + Prenol-45n teichoic acid-glucose substituted <=> glycerol teichoic acid (n=45), linked, glucose substituted + Undecaprenyl phosphate  (cytosol)
   MetaNetX MNXR28653

15. Teichoic acid unsubstituted export
   Peptidoglycan polymer (n-1 subunits) + Prenol-45n teichoic acid <=> glycerol teichoic acid (n=45), linked, unsubstituted + Undecaprenyl phosphate  (cytosol)
   MetaNetX MNXR28652

16. Polyglycerol-phosphate alpha-glucosyltransferase
   Prenol-45n teichoic acid + 45 UDPglucose <=> 45 H+ + Prenol-45n teichoic acid-glucose substituted + 45 UDP  (cytosol)
   MetaNetX MNXR80491

17. glucosamine-1-phosphate N-acetyltransferase, EC 2.3.1.157
   Acetyl-CoA + D-Glucosamine 1-phosphate => N-Acetyl-D-glucosamine 1-phosphate + CoA + H+  (cytosol)
   Genes: 760880.3.1050_5_4.peg
   MetaNetX MNXR2417

18. glutamine synthetase (uaaAgld), EC 6.3.1.2
   ATP + Ammonium + Undecaprenyl-diphospho-N-acetylmuramoyl-(N-acetylglucosamine)-L-alanyl-D-glutamyl-L-lysyl-D-alanyl-D-alanine => ADP + H+ + phosphate + Undecaprenyl-diphospho-N-acetylmuramoyl-(N-acetylglucosamine)-L-alanyl-D-glutaminyl-L-lysyl-D-alanyl-D-alanine  (cytosol)
   Genes: CN48_RS06015
   MetaNetX MNXR83019

19. Hexadecanoyl(palmitoyl)-glycerol-3-phosphate O-acyltransferase
   Glycerol 3-phosphate + fa6coa,Iso-C16:0 CoA Isohexadecanoyl-CoA <=> 1-hexadecanoyl-sn-glycerol 3-phosphate + CoA  (cytosol)
   Genes: CN48_RS04015 and CN48_RS07725
   MetaNetX MNXR80496

20. isoheptadecanoyl-UDP-glucosyltransferase (monoglucosyl)
   1,2-Diisoheptadecanoyl-sn-glycerol + UDPglucose <=> H+ + Monoglucosyl-1,2 diisoheptadecanoylglycerol + UDP  (cytosol)
   MetaNetX MNXR80528

21. isoheptadecanoyl-UDP-glucosyltransferase (diglucosyl)
   Monoglucosyl-1,2 diisoheptadecanoylglycerol + UDPglucose <=> Diglucosyl-1,2 diisoheptadecanoylglycerol + H+ + UDP  (cytosol)
   MetaNetX MNXR80519

22. isoheptadecanoyl-lipoteichoic acid synthesis (n=24), linked, unsubstituted, EC 2.7.8.12
   24 CDPglycerol + Diglucosyl-1,2 diisoheptadecanoylglycerol <=> 24 CMP + 24 H+ + Isoheptadecanoyllipoteichoic acid (n=24), linked, unsubstituted  (cytosol)
   MetaNetX MNXR28749

23. Isoheptadecanoyl-lipoteichoic acid synthesis n=24 linked glucose substituted
   Isoheptadecanoyllipoteichoic acid (n=24), linked, unsubstituted + 24 UDPglucose <=> 24 H+ + Isoheptadecanoyllipoteichoic acid (n=24), linked, glucose substituted + 24 UDP  (cytosol)
   MetaNetX MNXR80537

24. Isoheptadecanoyl-lipoteichoic acid synthesis n=24 unlinked D-alanine substituted
   24 D-alanine + 24 ATP + Isoheptadecanoyllipoteichoic acid (n=24), linked, unsubstituted => 24 AMP + 24 H2O + Isoheptadecanoyllipoteichoic acid (n=24), linked, D-alanine substituted + 24 Diphosphate  (cytosol)
   Genes: CN48_RS13575
   MetaNetX MNXR28776

25. isoheptadecanoyl-lipoteichoic acid synthesis (n=24), linked, N-acetylglucosamine substituted, EC 2.7.8.-
   Isoheptadecanoyllipoteichoic acid (n=24), linked, unsubstituted + 24 UDP-N-acetyl-alpha-D-glucosamine(2-) <=> 24 H+ + Isoheptadecanoyllipoteichoic acid (n=24), linked, N-acetyl-D-glucosamine + 24 UDP  (cytosol)
   MetaNetX MNXR67457

26. phosphoglucosamine mutase, EC 5.4.2.10
   D-Glucosamine 1-phosphate <=> D-Glucosamine 6-phosphate  (cytosol)
   Genes: 760880.3.1585_3.peg
   MetaNetX MNXR4183

27. Stearoyl-glycerol-3-phosphate O-acyltransferase
   Glycerol 3-phosphate + Stearoyl-CoA (n-C18:0CoA) => 1-octadecanoyl-sn-glycerol 3-phosphate + CoA  (cytosol)
   Genes: CN48_RS07725 and CN48_RS04015
   MetaNetX MNXR92341

28. Stearoyl-UDP-glucosyltransferase monoglucosyl
   1,2-Diacyl-sn-glycerol (dioctadecanoyl, n-C18:0) + UDPglucose => H+ + Monoglucosyl-1,2 distearoylglycerol + UDP  (cytosol)
   MetaNetX MNXR94335

29. Stearoyl-UDP-glucosyltransferase diglucosyl
   Monoglucosyl-1,2 distearoylglycerol + UDPglucose => Diglucosyl-1,2 distearoylglycerol + H+ + UDP  (cytosol)
   MetaNetX MNXR80518

30. stearoyl-lipoteichoic acid synthesis (n=24), linked, unsubstituted, EC 2.7.8.12
   24 CDPglycerol + Diglucosyl-1,2 distearoylglycerol <=> 24 CMP + 24 H+ + Stearoyllipoteichoic acid (n=24), linked, unsubstituted  (cytosol)
   MetaNetX MNXR28748

31. Stearoyl-lipoteichoic acsd synthesis n=24 linked glucose substituted
   Stearoyllipoteichoic acid (n=24), linked, unsubstituted + 24 UDPglucose <=> 24 H+ + Stearoyllipoteichoic acid (n=24), linked, glucose substituted + 24 UDP  (cytosol)
   MetaNetX MNXR80536

32. Stearoyl-lipoteichoic acid synthesis n=24 unlinked D-alanine substituted
   24 D-alanine + 24 ATP + Stearoyllipoteichoic acid (n=24), linked, unsubstituted => 24 AMP + 24 H2O + 24 Diphosphate + Stearoyllipoteichoic acid (n=24), linked, D-alanine substituted  (cytosol)
   Genes: CN48_RS13575
   MetaNetX MNXR28775

33. stearoyl-lipoteichoic acid synthesis (n=24), linked, N-acetylglucosamine substituted, EC 2.7.8.-
   Stearoyllipoteichoic acid (n=24), linked, unsubstituted + 24 UDP-N-acetyl-alpha-D-glucosamine(2-) <=> 24 H+ + Stearoyllipoteichoic acid (n=24), linked, N-acetyl-D-glucosamine + 24 UDP  (cytosol)
   MetaNetX MNXR67456

34. Tetradecanoyl-CoA(myristoyl)-glycerol-3-phosphate O-acyltransferase
   Glycerol 3-phosphate + Tetradecanoyl-CoA (n-C14:0CoA) <=> 1-tetradecanoyl-sn-glycerol 3-phosphate + CoA  (cytosol)
   Genes: CN48_RS07725 and CN48_RS04015
   MetaNetX MNXR28660

35. DTDP-4-Dehydrorhamnose 3, 5-Epimerase, EC 5.1.3.13
   dTDP-4-dehydro-6-deoxy-alpha-D-glucose(2-) => dTDP-4-dehydro-6-deoxy-L-mannose(2-)  (cytosol)
   Genes: CN48_RS05425
   MetaNetX MNXR74752

36. anteisoheptadecanoyl-lipoteichoic acid synthesis (n=24), linked, unsubstituted, EC 2.7.8.12
   24 CDPglycerol + Diglucosyl-1,2 dianteisoheptadecanoylglycerol <=> Anteisoheptadecanoyllipoteichoic acid (n=24), linked, unsubstituted + 24 CMP + 24 H+  (cytosol)
   MetaNetX MNXR28750

37. Anteisoheptadecanoyl-lipoteichoic acid synthesis n=24 linked glucose substituted
   Anteisoheptadecanoyllipoteichoic acid (n=24), linked, unsubstituted + 24 UDPglucose <=> Anteisoheptadecanoyllipoteichoic acid (n=24), linked, glucose substituted + 24 H+ + 24 UDP  (cytosol)
   MetaNetX MNXR80538

38. Anteisoheptadecanoyl-lipoteichoic acid synthesis n=24 unlinked D-alanine substituted
   Anteisoheptadecanoyllipoteichoic acid (n=24), linked, unsubstituted + 24 D-alanine + 24 ATP => Anteisoheptadecanoyllipoteichoic acid (n=24), linked, D-alanine substituted + 24 AMP + 24 H2O + 24 Diphosphate  (cytosol)
   Genes: CN48_RS13575
   MetaNetX MNXR28777

39. anteisoheptadecanoyl-lipoteichoic acid synthesis (n=24), linked, N-acetylglucosamine substituted, EC 2.7.8.-
   Anteisoheptadecanoyllipoteichoic acid (n=24), linked, unsubstituted + 24 UDP-N-acetyl-alpha-D-glucosamine(2-) <=> Anteisoheptadecanoyllipoteichoic acid (n=24), linked, N-acetyl-D-glucosamine + 24 H+ + 24 UDP  (cytosol)
   MetaNetX MNXR67458

40. Myristoyl-lipoteichoic acid synthesis n=24 unlinked D-alanine substituted
   24 D-alanine + 24 ATP + Myristoyllipoteichoic acid (n=24), linked, unsubstituted => 24 AMP + 24 H2O + Myristoyllipoteichoic acid (n=24), linked, D-alanine substituted + 24 Diphosphate  (cytosol)
   Genes: CN48_RS13575
   MetaNetX MNXR94336

41. Palmitoyl-lipoteichoic acid synthesis n=24 unlinked D-alanine substituted
   24 D-alanine + 24 ATP + Palmitoyllipoteichoic acid (n=24), linked, unsubstituted => 24 AMP + 24 H2O + Palmitoyllipoteichoic acid (n=24), linked, D-alanine substituted + 24 Diphosphate  (cytosol)
   Genes: CN48_RS13575
   MetaNetX MNXR28773

42. Anteisopentadecanoyl-lipoteichoic acid synthesis n=24 unlinked D-alanine substituted
   Anteisopentadecanoyllipoteichoic acid (n=24), linked, unsubstituted + 24 D-alanine + 24 ATP => Anteisopentadecanoyllipoteichoic acid (n=24), linked, D-alanine substituted + 24 AMP + 24 H2O + 24 Diphosphate  (cytosol)
   Genes: CN48_RS13575
   MetaNetX MNXR80543

43. Isotetradecanoyl-lipoteichoic acid synthesis n=24 unlinked D-alanine substituted
   24 D-alanine + 24 ATP + Isotetradecanoyllipoteichoic acid (n=24), linked, unsubstituted => 24 AMP + 24 H2O + Isotetradecanoyllipoteichoic acid (n=24), linked, D-alanine substituted + 24 Diphosphate  (cytosol)
   Genes: CN48_RS13575
   MetaNetX MNXR28778

44. Isopentadecanoyl-lipoteichoic acid synthesis n=24 unlinked D-alanine substituted
   24 D-alanine + 24 ATP + Isopentadecanoyllipoteichoic acid (n=24), linked, unsubstituted => 24 AMP + 24 H2O + Isopentadecanoyllipoteichoic acid (n=24), linked, D-alanine substituted + 24 Diphosphate  (cytosol)
   Genes: CN48_RS13575
   MetaNetX MNXR28779

45. Isohexadecanoyl-lipoteichoic acid synthesis n=24 unlinked D-alanine substituted
   24 D-alanine + 24 ATP + Isohexadecanoyllipoteichoic acid (n=24), linked, unsubstituted => 24 AMP + 24 H2O + Isohexadecanoyllipoteichoic acid (n=24), linked, D-alanine substituted + 24 Diphosphate  (cytosol)
   Genes: CN48_RS13575
   MetaNetX MNXR28781

46. UDP-N-acetylenolpyruvoylglucosamine reductase, EC 1.1.1.158
   H+ + NADPH + UDP-N-acetyl-3-O-(1-carboxyvinyl)-D-glucosamine => NADP+ + UDP-N-acetylmuramate  (cytosol)
   Genes: CN48_RS10115
   MetaNetX MNXR55988

47. UDP-N-acetylmuramoyl-L-alanine synthetase, EC 6.3.2.8
   L-alanine + ATP + UDP-N-acetylmuramate => ADP + H+ + phosphate + UDP-N-acetylmuramoyl-L-alanine  (cytosol)
   Genes: CN48_RS10695
   MetaNetX MNXR55986

48. UDP-N-acetylmuramoyl-L-alanyl-D-glutamate synthetase, EC 6.3.2.9
   ATP + D-Glutamate + UDP-N-acetylmuramoyl-L-alanine => ADP + H+ + phosphate + UDP-N-acetylmuramoyl-L-alanyl-D-glutamate  (cytosol)
   Genes: CN48_RS07015
   MetaNetX MNXR5205

49. UDP-N-acetylmuramoyl-L-alanyl-D-glutamyl-meso-2,6-diaminopimelate synthetase, EC 6.3.2.13
   meso-2,6-Diaminoheptanedioate + ATP + UDP-N-acetylmuramoyl-L-alanyl-D-glutamate => ADP + H+ + phosphate + UDP-N-acetylmuramoyl-L-alanyl-D-gamma-glutamyl-meso-2,6-diaminopimelate  (cytosol)
   MetaNetX MNXR5186

50. UDP-N-acetylmuramoyl-L-alanyl-D-glutamyl-meso-2,6-diaminopimeloyl-D-alanyl-D-alanine synthetase, EC 6.3.2.15
   D-Alanyl-D-alanine + ATP + UDP-N-acetylmuramoyl-L-alanyl-D-gamma-glutamyl-meso-2,6-diaminopimelate => ADP + H+ + phosphate + UDP-N-acetylmuramoyl-L-alanyl-D-glutamyl-meso-2,6-diaminopimeloyl-D-alanyl-D-alanine  (cytosol)
   MetaNetX MNXR5251

51. Undecaprenyl diphosphate synthase, EC 2.5.1.31
   Farnesyl diphosphate + 8 Isopentenyl diphosphate => 8 Diphosphate + Undecaprenyl diphosphate  (cytosol)
   Genes: CN48_RS05080
   MetaNetX MNXR55990

52. URFGTT, EC 2.1.1.-
   2-Octaprenyl-6-methoxy-1,4-benzoquinone + S-Adenosyl-L-methionine => 2-Octaprenyl-3-methyl-6-methoxy-1,4-benzoquinone + S-Adenosyl-L-homocysteine + H+  (cytosol)
   Genes: 760880.3.1603_13.peg
   MetaNetX MNXR56039

Genes: CN48_RS13575, CN48_RS13585, CN48_RS13580, CN48_RS13590, 760880.3.1050_5_4.peg, CN48_RS06015, CN48_RS04015, CN48_RS07725, CN48_RS05330, CN48_RS05455, CN48_RS13195, CN48_RS12675, 760880.3.1585_3.peg, CN48_RS05425, CN48_RS07020, CN48_RS07015, CN48_RS10695, CN48_RS10115, CN48_RS05080, 760880.3.1603_13.peg